Nocardia farcinica IFM 10152 (ModelSEED/ProjectNotebooks): D-Glutamine and D-glutamate metabolism
Organism: Nocardia farcinica IFM 10152
3 reactions and 3 genes.
The model file names no subsystems; reactions are grouped by the subsystem or pathway that their identifiers have in BiGG, VMH, KEGG or MetaCyc, so a group may be only a fragment of its pathway.

- L-Glutamate ⇌ D-Glutamate in the cytosol. L-Glutamate racemase (EC 5.1.1.3), encoded by peg_4871.
- ATP + D-Glutamate + UDP-N-acetylmuramoyl-L-alanine → ADP + Phosphate + H+ + UDP-N-acetylmuramoyl-L-alanyl-D-glutamate in the cytosol. UDP-N-acetylmuramoyl-L-alanine:D-glutamate ligase(ADP-forming) (EC 6.3.2.9), encoded by peg_1777.
- ATP + UDP-MurNAc + L-Alanine → ADP + Phosphate + H+ + UDP-N-acetylmuramoyl-L-alanine in the cytosol. UDP-N-acetylmuramate:L-alanine ligase (ADP-forming) (EC 6.3.2.8), encoded by peg_1780.

Genes: peg_4871, peg_1780, peg_1777